A KEGG organism pathway
Organism: Pseudomonas sp. TCU-HL1 (Prokaryotes > Bacteria > other Gammaproteobacteria > Pseudomonas)
The steps and any description are KEGG's general ones. This genome's genes are matched to them by orthology.

Reactions
* Urea => CO2. Urea + H2O <=> CO2 + 2 Ammonia (R00131, EC 3.5.1.5). Catalysed by urease subunit alpha: THL1_5155; urease subunit beta: THL1_5154; urease subunit gamma: THL1_5152.
* Urea => Urea-1-carboxylate. ATP + Urea + HCO3- <=> ADP + Orthophosphate + Urea-1-carboxylate (R00774, EC 6.3.4.6). Catalysed by urea/guanidine carboxylase: THL1_4354.
* Urea-1-carboxylate => CO2. Urea-1-carboxylate + H2O <=> 2 CO2 + 2 Ammonia (R00005, EC 3.5.1.54). Catalysed by allophanate hydrolase: THL1_5144.
* Urea => HCO3-. Urea + 2 H2O <=> HCO3- + 2 Ammonia (R13420, EC 3.5.1.5). Catalysed by urease subunit alpha: THL1_5155; urease subunit beta: THL1_5154; urease subunit gamma: THL1_5152.
* Biuret => Urea-1-carboxylate. Biuret + H2O <=> Urea-1-carboxylate + Ammonia (R05563, EC 3.5.1.84). Catalysed by biuret amidohydrolase: THL1_1510.
* ATP + Guanidine + HCO3- <=> ADP + Orthophosphate + Carboxyguanidine (R13626, EC 6.3.4.26). Catalysed by urea/guanidine carboxylase: THL1_4354.

Name of this pathway: Atrazine degradation - Pseudomonas sp. TCU-HL1
KEGG pathway pset00791
Class: Metabolism > Xenobiotics biodegradation and metabolism
